ModelinRefCondition_pqh2 (SystemsBioinformatics/cbmpy): Pyruvate metabolism
Organism: an organism or community that the file does not name
5 reactions.
The model file names no subsystems; reactions are grouped by the subsystem or pathway that their identifiers have in BiGG, VMH, KEGG or MetaCyc, so a group may be only a fragment of its pathway.

1. D-Lactaldehyde_NAD+ oxidoreductase (glutathione-formylating) (LALDO)
   NAD+ + Reduced glutathione + D-Lactaldehyde ⇌ H+ + NADH + (R)-S-Lactoylglutathione  (cytosol)

2. D-lactate dehydrogenase (LDH_D), EC 1.1.1.28
   NAD+ + D-Lactate ⇌ H+ + NADH + Pyruvate  (cytosol)

3. acetate kinase (ACKr), EC 2.7.2.1, 2.7.2.15
   ATP + Acetate ⇌ ADP + Acetyl phosphate  (cytosol)

4. phosphotransacetylase (PTAr), EC 2.3.1.8
   Acetyl-CoA + Phosphate ⇌ CoA + Acetyl phosphate  (cytosol)

5. acetyl-CoA synthetase (ACS), EC 6.2.1.1
   ATP + CoA + Acetate → Diphosphate + Acetyl-CoA + AMP  (cytosol)